Peptidoglycan biosynthesis in Mycobacterium chubuense (strain NBB4)
Subsystem of Path2Models BMID000000142728, a genome-scale metabolic model of Mycobacterium chubuense (strain NBB4). It holds 14 reactions and 12 genes.
The model assigns no subsystems; reactions are grouped by the KEGG pathway of their KEGG reaction, so a group may be only a fragment of its pathway. Arrows are two-way because the pipeline did not curate directions.

1. UDP-N-acetylmuramoyl-L-alanyl-D-glutamyl-meso-2,6-diaminoheptanedioate:D-alanyl-D-alanine ligase(ADP-forming), EC 6.3.2.10, 6.3.2.15
   H(+) + UDP-N-acetylmuramoyl-L-alanyl-D-glutamyl-6-carboxy-L-lysyl-D-alanyl-D-alanine + ADP + phosphate <-> UDP-N-acetylmuramoyl-L-alanyl-D-gamma-glutamyl-meso-2,6-diaminoheptanedioate(4-) + ATP + D-alanyl-D-alanine  (intracellular)
   Genes: Mycch_3167

2. D-alanine:D-alanine ligase (ADP-forming), EC 6.3.2.4
   H(+) + D-alanyl-D-alanine + ADP + phosphate <-> 2 D-alanine zwitterion + ATP  (intracellular)
   Genes: Mycch_0148 or Mycch_1861

3. UDP-N-acetylmuramoyl-L-alanyl-D-glutamyl-L-lysine:alanyl-D-alanine ligase (ADP-forming), EC 6.3.2.10
   H(+) + ADP + UDP-N-acetyl-alpha-D-muramoyl-L-alanyl-gamma-D-glutamyl-L-lysyl-D-alanyl-D-alanine + phosphate <-> ATP + D-alanyl-D-alanine + UDP-N-acetylmuramoyl-L-alanyl-D-gamma-glutamyl-L-lysine(3-)  (intracellular)
   Genes: Mycch_3167

4. UDP-N-acetylmuramoyl-L-alanyl-D-glutamate:(L)-meso-2,6-diaminoheptanedioate gamma-ligase (ADP-forming), EC 6.3.2.13
   H(+) + UDP-N-acetylmuramoyl-L-alanyl-D-gamma-glutamyl-meso-2,6-diaminoheptanedioate(4-) + ADP + phosphate <-> ATP + meso-2,6-diaminopimelic acid dizwitterion + UDP-N-acetylmuramoyl-L-alanyl-D-glutamate(4-)  (intracellular)
   Genes: Mycch_3168

5. UDP-N-acetylmuramoyl-L-alanine:D-glutamate ligase(ADP-forming), EC 6.3.2.9
   H(+) + ADP + phosphate + UDP-N-acetylmuramoyl-L-alanyl-D-glutamate(4-) <-> UDP-N-acetylmuramoyl-L-alaninate(3-) + ATP + D-glutamate  (intracellular)
   Genes: Mycch_3165

6. UDP-N-acetylmuramate:L-alanine ligase (ADP-forming), EC 6.3.2.8
   H(+) + UDP-N-acetylmuramoyl-L-alaninate(3-) + ADP + phosphate <-> ATP + L-alanine zwitterion + UDP-N-acetyl-alpha-D-muramate  (intracellular)
   Genes: Mycch_3162

7. UDP-N-acetylmuramate:NADP+ oxidoreductase, EC 1.1.1.158
   H(+) + NADH(2-) + UDP-N-acetyl-3-O-(1-carboxylatovinyl)-alpha-D-glucosamine <-> UDP-N-acetyl-alpha-D-muramate + NAD(+)  (intracellular)
   Genes: Mycch_0596

8. UDP-N-acetylmuramate:NADP+ oxidoreductase, EC 1.1.1.158
   H(+) + UDP-N-acetyl-3-O-(1-carboxylatovinyl)-alpha-D-glucosamine + NADPH <-> NADP(+) + UDP-N-acetyl-alpha-D-muramate  (intracellular)
   Genes: Mycch_0596

9. undecaprenyl-diphosphate phosphohydrolase, EC 3.6.1.27
   H2O + Undecaprenyl diphosphate <-> H(+) + ditrans,octacis-undecaprenyl phosphate + phosphate  (intracellular)
   Genes: Mycch_0536 or Mycch_3136

10. UDPMurAc(oyl-L-Ala-D-gamma-Glu-L-Lys-D-Ala-D-Ala):undecaprenyl-phosphate phospho-N-acetylmuramoyl-pentapeptide-transferase, EC 2.7.8.13
   undecaprenyldiphosphonato-N-acetylmuramoyl-L-alanyl-D-gamma-glutamyl-L-lysyl-D-alanyl-D-alanine + UMP(2-) <-> UDP-N-acetyl-alpha-D-muramoyl-L-alanyl-gamma-D-glutamyl-L-lysyl-D-alanyl-D-alanine + ditrans,octacis-undecaprenyl phosphate  (intracellular)
   Genes: Mycch_3166

11. UDP-N-acetylmuramoyl-L-alanyl-gamma-D-glutamyl-meso-2,6-diaminopimeloyl-D-alanyl-D-alanine:undecaprenyl-phosphate phospho-N-acetylmuramoyl-pentapeptide-transferase, EC 2.7.8.13
   UDP-N-acetylmuramoyl-L-alanyl-D-glutamyl-6-carboxy-L-lysyl-D-alanyl-D-alanine + ditrans,octacis-undecaprenyl phosphate <-> N-acetylmuramoyl-L-alanyl-D-glutamyl-meso-2,6-diaminopimelyl-D-alanyl-D-alanine-diphosphoundecaprenol + UMP(2-)  (intracellular)
   Genes: Mycch_3166

12. UDP-N-acetyl-D-glucosamine:undecaprenyl-diphospho-N-acetylmuramoyl-L-alanyl-gamma-D-glutamyl-meso-2,6-diaminopimeloyl-D-alanyl-D-alanine 4-beta-N-acetylglucosaminlytransferase, EC 2.4.1.227
   H(+) + N-acetylmuramoyl-L-alanyl-D-glutamyl-meso-2,6-diaminopimelyl-D-alanyl-D-alanine-diphosphoundecaprenyl-N-acetylglucosamine + UDP <-> N-acetylmuramoyl-L-alanyl-D-glutamyl-meso-2,6-diaminopimelyl-D-alanyl-D-alanine-diphosphoundecaprenol + UDP-N-acetyl-alpha-D-glucosamine(2-)  (intracellular)
   Genes: Mycch_3163

13. Phosphoenolpyruvate:UDP-N-acetyl-D-glucosamine 1-carboxyvinyl-transferase, EC 2.5.1.7
   UDP-N-acetyl-alpha-D-glucosamine(2-) + phosphoenolpyruvate <-> UDP-N-acetyl-3-O-(1-carboxylatovinyl)-alpha-D-glucosamine + phosphate  (intracellular)
   Genes: Mycch_3765

14. UDP-N-acetyl-D-glucosamine:N-acetyl-alpha-D-muramyl(oyl-L-Ala-gamma-D-Glu-L-Lys-D-Ala-D-Ala)-diphosphoundecaprenol 4-beta-N-acetylglucosaminlytransferase, EC 2.4.1.227
   H(+) + undecaprenyldiphosphonato-N-acetyl-(N-acetylglucosaminyl)muramoyl-L-alanyl-gamma-D-glutamyl-L-lysyl-D-alanyl-D-alanine + UDP <-> undecaprenyldiphosphonato-N-acetylmuramoyl-L-alanyl-D-gamma-glutamyl-L-lysyl-D-alanyl-D-alanine + UDP-N-acetyl-alpha-D-glucosamine(2-)  (intracellular)
   Genes: Mycch_3163